Membrane Metabolism in Rhodovulum sulfidophilum AB26
Subsystem of EMBL GEMs Rhodovulum sulfidophilum AB26, a genome-scale metabolic model of Rhodovulum sulfidophilum AB26. It holds 13 reactions and 2 genes.
The model file names no subsystems; reactions are grouped by the subsystem or pathway that their identifiers have in BiGG, VMH, KEGG or MetaCyc, so a group may be only a fragment of its pathway.

1. FASm220
   3 H+ + (S)-Methylmalonyl-CoA + 2 Nicotinamide adenine dinucleotide phosphate - reduced + Arachidic acid => CO2 + Coenzyme A + H2O + 2 Nicotinamide adenine dinucleotide phosphate + Methyl behenic acid  (cytosol)
   Genes: WP_081381991.1

2. FASm240
   3 H+ + (S)-Methylmalonyl-CoA + 2 Nicotinamide adenine dinucleotide phosphate - reduced + Methyl behenic acid => CO2 + Coenzyme A + H2O + 2 Nicotinamide adenine dinucleotide phosphate + Dimethyl lignoceric acid  (cytosol)
   Genes: WP_081381991.1

3. FASm260
   3 H+ + (S)-Methylmalonyl-CoA + 2 Nicotinamide adenine dinucleotide phosphate - reduced + Dimethyl lignoceric acid => CO2 + Coenzyme A + H2O + 2 Nicotinamide adenine dinucleotide phosphate + Tri-methyl hexacosanoate  (cytosol)
   Genes: WP_081381991.1

4. FASm280
   3 H+ + (S)-Methylmalonyl-CoA + 2 Nicotinamide adenine dinucleotide phosphate - reduced + Tri-methyl hexacosanoate => CO2 + Coenzyme A + H2O + 2 Nicotinamide adenine dinucleotide phosphate + Tetra-methyl octacosanoate  (cytosol)
   Genes: WP_081381991.1

5. PDIMAS
   2 H+ + 2 Tetra-methyl octacosanoate + Phthiocerol A => 2 H2O + Phthiocerol dimycocerosate A (Mtb)  (cytosol)

6. GGLUCT2
   5 L Glutamyl L alanine => L-Alanine + 5-Oxoproline  (cytosol)

7. ARACHTA
   Acyl carrier protein + Arachidyl coenzyme A <=> Coenzyme A + Eicosanoyl-ACP (n-C20:0)  (cytosol)

8. PREPTHS
   14 H+ + 2 Malonyl-CoA + 2 (S)-Methylmalonyl-CoA + 10 Nicotinamide adenine dinucleotide phosphate - reduced + Eicosanoyl-ACP (n-C20:0) => 2 CO2 + 4 Coenzyme A + 5 H2O + 10 Nicotinamide adenine dinucleotide phosphate + Phthiocerol precursor bound ACP  (cytosol)

9. PREPHACPH
   H2O + Phthiocerol precursor bound ACP => Acyl carrier protein + H+ + Phthiocerol precursor  (cytosol)

10. PREPTTA
   Acyl carrier protein + Phthiocerol precursor bound coenzyme A <=> Coenzyme A + Phthiocerol precursor bound ACP  (cytosol)

11. FACOALPREPH
   ATP + Coenzyme A + Phthiocerol precursor => AMP + Diphosphate + Phthiocerol precursor bound coenzyme A  (cytosol)
   Genes: WP_081382018.1

12. PHTHDLS
   H+ + Phthiocerol precursor => CO2 + Phthiodolone  (cytosol)

13. PHTHS
   S-Adenosyl-L-methionine + Nicotinamide adenine dinucleotide phosphate - reduced + Phthiodolone => S-Adenosyl-L-homocysteine + Nicotinamide adenine dinucleotide phosphate + Phthiocerol A  (cytosol)